HT29 (SysBioChalmers/EnzymeConstrained_humanModels): Carnitine shuttle (peroxisomal)
Organism: Homo sapiens
8 reactions and 6 genes.

- L-carnitine [cytosol] + malonyl-carnitin [peroxisome] ⇌ L-carnitine [peroxisome] + malonyl-carnitin [cytosol]. HMR_3027, no gene assigned. PMID 14598172, 18406340, 6361812, 8132483, 1735445, 1988962, 2351134, 2355017, 7892212.
- CoA + malonyl-carnitin ⇌ L-carnitine + malonyl-CoA in the peroxisome. HMR_3028 (EC 2.3.1.21), encoded by CPT1A or CPT1B. PMID 1735445, 1988962, 2355017, 6361812, 7892212.
- L-carnitine [cytosol] + O-acetylcarnitine [peroxisome] ⇌ L-carnitine [peroxisome] + O-acetylcarnitine [cytosol]. HMR_3029, encoded by CRAT. PMID 14598172, 1735445, 18406340, 1988962, 2351134, 2355017, 6361812, 7892212, 8132483.
- CoA + O-acetylcarnitine ⇌ acetyl-CoA + L-carnitine in the peroxisome. HMR_3030 (EC 2.3.1.7), encoded by CRAT. PMID 2351134, 12562770, 14598172, 6361812, 8132483.
- L-carnitine [cytosol] + L-octanoylcarnitine [peroxisome] ⇌ L-carnitine [peroxisome] + L-octanoylcarnitine [cytosol]. HMR_3033, encoded by SLC25A20 or SLC25A29. PMID 14598172, 18406340, 6361812, 8132483, 1735445, 1988962, 2351134, 2355017, 7892212.
- CoA + L-octanoylcarnitine ⇌ L-carnitine + octanoyl-CoA in the peroxisome. HMR_3034 (EC 2.3.1.137), encoded by CROT. PMID 1735445, 1988962, 2355017, 6361812, 7892212.
- L-carnitine [cytosol] + O-propanoylcarnitine [peroxisome] ⇌ L-carnitine [peroxisome] + O-propanoylcarnitine [cytosol]. HMR_3035, encoded by SLC25A20 or SLC25A29.
- CoA + O-propanoylcarnitine ⇌ L-carnitine + propanoyl-CoA in the peroxisome. HMR_3037 (EC 2.3.1.137), encoded by CRAT. PMID 2351134, 12562770.

Genes: CPT1A, CPT1B, CRAT, SLC25A20, SLC25A29, CROT